Pathway: Nucleotide metabolism - Salmonella enterica subsp. enterica serovar Typhimurium U288
KEGG pathway setu01232
Organism: Salmonella enterica subsp. enterica serovar Typhimurium U288 (Prokaryotes > Bacteria > Enterobacteria > Salmonella)
The steps and any description are KEGG's general ones. This genome's genes are matched to them by orthology.
Only part of this genome's gene assignments is listed here.
Class: Pathway map

## Deoxyribonucleotide biosynthesis, ADP/GDP/CDP/UDP => dATP/dGTP/dCTP/dUTP (module M00053, complete in this genome)
(1) ADP => dADP. dADP + Thioredoxin disulfide + H2O <=> Thioredoxin + ADP (R02017, EC 1.17.4.1). Catalysed by ribonucleoside-diphosphate reductase alpha chain: STU288_07760, STU288_14210; ribonucleoside-diphosphate reductase beta chain: nrdB (STU288_07765), nrdF (STU288_14215).
(2) dADP <=> dATP. ATP + dADP <=> ADP + dATP (R01137, EC 2.7.4.6). Catalysed by nucleoside-diphosphate kinase: ndk (STU288_08985).
(3) New starting compound: GDP => dGDP. dGDP + Thioredoxin disulfide + H2O <=> GDP + Thioredoxin (R02019, EC 1.17.4.1). Catalysed by ribonucleoside-diphosphate reductase alpha chain: STU288_07760, STU288_14210; ribonucleoside-diphosphate reductase beta chain: nrdB, nrdF.
(4) dGDP <=> dGTP. ATP + dGDP <=> ADP + dGTP (R01857, EC 2.7.4.6). Catalysed by nucleoside-diphosphate kinase: ndk.
(5) New starting compound: CDP => dCDP. dCDP + Thioredoxin disulfide + H2O <=> Thioredoxin + CDP (R02024, EC 1.17.4.1). Catalysed by ribonucleoside-diphosphate reductase alpha chain: STU288_07760, STU288_14210; ribonucleoside-diphosphate reductase beta chain: nrdB, nrdF.
(6) dCDP <=> dCTP. ATP + dCDP <=> ADP + dCTP (R02326, EC 2.7.4.6). Catalysed by nucleoside-diphosphate kinase: ndk.
(7) New starting compound: UDP <=> dUDP. dUDP + Thioredoxin disulfide + H2O <=> Thioredoxin + UDP (R02018, EC 1.17.4.1). Catalysed by ribonucleoside-diphosphate reductase alpha chain: STU288_07760, STU288_14210; ribonucleoside-diphosphate reductase beta chain: nrdB, nrdF.
(8) dUDP <=> dUTP. ATP + dUDP <=> ADP + dUTP (R02331, EC 2.7.4.6). Catalysed by nucleoside-diphosphate kinase: ndk.

## Pyrimidine deoxyribonucleotide biosynthesis, UDP => dTTP (module M00938, complete in this genome)
(1) UDP <=> dUDP. Reaction R02018 (STU288_07760, STU288_14210, nrdB, nrdF), as in step 7 of module M00053.
(2) dUDP <=> dUTP. Reaction R02331 (ndk), as in step 8 of module M00053.
(3) dUTP => dUMP. dUTP + H2O <=> dUMP + Diphosphate (R02100, EC 3.6.1.23). Catalysed by dUTP diphosphatase: dut (STU288_18850).
(4) dUMP => dTMP. dUMP + 5,10-Methylenetetrahydrofolate <=> Dihydrofolate + dTMP (R02101, EC 2.1.1.45). Catalysed by thymidylate synthase: thyA (STU288_15170).
(5) dTMP => dTDP. ATP + dTMP <=> ADP + dTDP (R02094, EC 2.7.4.9). Catalysed by dTMP kinase: tmk (STU288_02330).
(6) dTDP <=> dTTP. ATP + dTDP <=> ADP + dTTP (R02093, EC 2.7.4.6). Catalysed by nucleoside-diphosphate kinase: ndk.

## Guanine ribonucleotide biosynthesis, IMP => GDP,GTP (module M00050, complete in this genome)
(1) IMP => Xanthosine 5'-phosphate. IMP + NAD+ + H2O <=> Xanthosine 5'-phosphate + NADH + H+ (R01130, EC 1.1.1.205). Catalysed by IMP dehydrogenase: STU288_08905.
(2) Xanthosine 5'-phosphate => GMP. ATP + Xanthosine 5'-phosphate + Ammonia <=> AMP + Diphosphate + GMP (R01230, EC 6.3.5.2). Catalysed by GMP synthase (glutamine-hydrolysing): STU288_08555, guaA (STU288_08900). Alternatively: ATP + Xanthosine 5'-phosphate + L-Glutamine + H2O <=> AMP + Diphosphate + GMP + L-Glutamate (R01231, EC 6.3.5.2). Catalysed by GMP synthase (glutamine-hydrolysing): STU288_08555, guaA.
(3) GMP <=> GDP. ATP + GMP <=> ADP + GDP (R00332, EC 2.7.4.8). Catalysed by guanylate kinase: gmk (STU288_18900).
(4) GDP <=> GTP. ATP + GDP <=> ADP + GTP (R00330, EC 2.7.4.6). Catalysed by nucleoside-diphosphate kinase: ndk.

## Pyrimidine ribonucleotide biosynthesis, UMP => UDP/UTP,CDP/CTP (module M00052, complete in this genome)
(1) UMP <=> UDP. ATP + UMP <=> ADP + UDP (R00158, EC 2.7.4.22). Catalysed by uridylate kinase: pyrH (STU288_01100).
(2) UDP <=> UTP. ATP + UDP <=> ADP + UTP (R00156, EC 2.7.4.6). Catalysed by nucleoside-diphosphate kinase: ndk.
(3) UTP => CTP. ATP + UTP + Ammonia <=> ADP + Orthophosphate + CTP (R00571, EC 6.3.4.2). Catalysed by CTP synthase: pyrG (STU288_14935). Alternatively: ATP + UTP + L-Glutamine + H2O <=> ADP + Orthophosphate + CTP + L-Glutamate (R00573, EC 6.3.4.2). Catalysed by CTP synthase: pyrG.
(4) CTP <=> CDP. ATP + CDP <=> ADP + CTP (R00570, EC 2.7.4.6). Catalysed by nucleoside-diphosphate kinase: ndk.

## Adenine ribonucleotide biosynthesis, IMP => ADP,ATP (module M00049, complete in this genome)
(1) IMP => N6-(1,2-Dicarboxyethyl)-AMP. GTP + IMP + L-Aspartate <=> GDP + Orthophosphate + N6-(1,2-Dicarboxyethyl)-AMP (R01135, EC 6.3.4.4). Catalysed by adenylosuccinate synthase: STU288_21910.
(2) N6-(1,2-Dicarboxyethyl)-AMP => AMP. N6-(1,2-Dicarboxyethyl)-AMP <=> Fumarate + AMP (R01083, EC 4.3.2.2). Catalysed by adenylosuccinate lyase: STU288_02495.
(3) AMP <=> ADP. ATP + AMP <=> 2 ADP (R00127, EC 2.7.4.3). Catalysed by adenylate kinase: adk (STU288_11935).
(4) ADP <=> ATP. ATP + NDP <=> ADP + Nucleoside triphosphate (R00331, EC 2.7.4.6). Catalysed by nucleoside-diphosphate kinase: ndk.

## Adenine ribonucleotide degradation, AMP => Urate (module M00958, partly present)
(1) AMP => IMP. Reaction R00181.
(2) IMP => Inosine. IMP + H2O <=> Inosine + Orthophosphate (R01126, EC 3.1.3.5). Catalysed by 5'-nucleotidase: STU288_11000; 5'/3'-nucleotidase: surE (STU288_14790); 5'-nucleotidase / UDP-sugar diphosphatase: ushA (STU288_11900).
(3) From the substrate of step 1: AMP => Adenosine. AMP + H2O <=> Adenosine + Orthophosphate (R00183, EC 3.1.3.5). Catalysed by 5'-nucleotidase: STU288_11000; 5'/3'-nucleotidase: surE; 5'-nucleotidase / UDP-sugar diphosphatase: ushA.
(4) Adenosine => Inosine. Adenosine + H2O <=> Inosine + Ammonia (R01560, EC 3.5.4.4). Catalysed by adenosine deaminase: STU288_03630; purine-nucleoside/S-methyl-5'-thioadenosine phosphorylase / adenosine deaminase: STU288_13480.
(5) Inosine <=> Hypoxanthine. Inosine + Orthophosphate <=> Hypoxanthine + alpha-D-Ribose 1-phosphate (R01863, EC 2.4.2.1). Catalysed by purine-nucleoside phosphorylase: STU288_08475; purine-nucleoside phosphorylase: deoD (STU288_22910); purine-nucleoside/S-methyl-5'-thioadenosine phosphorylase / adenosine deaminase: STU288_13480; purine/pyrimidine-nucleoside phosphorylase: STU288_12435.
(6) Hypoxanthine => Xanthine. Reaction R01768 or R01769.
(7) Xanthine => Urate. Reaction R02103 or R02107.

## Guanine ribonucleotide degradation, GMP => Urate (module M00959, partly present)
(1) GMP => Guanosine. GMP + H2O <=> Guanosine + Orthophosphate (R01227, EC 3.1.3.5). Catalysed by 5'-nucleotidase: STU288_11000; 5'/3'-nucleotidase: surE; 5'-nucleotidase / UDP-sugar diphosphatase: ushA.
(2) Guanosine <=> Guanine. Guanosine + Orthophosphate <=> Guanine + alpha-D-Ribose 1-phosphate (R02147, EC 2.4.2.1). Catalysed by purine-nucleoside phosphorylase: STU288_08475; purine-nucleoside phosphorylase: deoD; purine-nucleoside/S-methyl-5'-thioadenosine phosphorylase / adenosine deaminase: STU288_13480; purine/pyrimidine-nucleoside phosphorylase: STU288_12435.
(3) Guanine => Xanthine. Reaction R01676.
(4) Xanthine => Urate. Reaction R02103 or R02107.

## Further reactions
AMP => Adenine. AMP + H2O <=> Adenine + D-Ribose 5-phosphate (R00182, EC 3.2.2.4). Catalysed by AMP nucleosidase: STU288_06450; pyrimidine/purine-5'-nucleotide nucleosidase: STU288_15020.
Adenine <=> AMP. AMP + Diphosphate <=> Adenine + 5-Phospho-alpha-D-ribose 1-diphosphate (R00190, EC 2.4.2.7). Catalysed by adenine phosphoribosyltransferase: STU288_11965.
Hypoxanthine => IMP. IMP + Diphosphate <=> Hypoxanthine + 5-Phospho-alpha-D-ribose 1-diphosphate (R01132, EC 2.4.2.8). Catalysed by hypoxanthine phosphoribosyltransferase: STU288_00860.
GMP => IMP. IMP + Ammonia + NADP+ <=> GMP + NADPH + H+ (R01134, EC 1.7.1.7). Catalysed by GMP reductase: STU288_00715.
dGTP => Deoxyguanosine. dGTP + H2O <=> Deoxyguanosine + Triphosphate (R01856, EC 3.1.5.1). Catalysed by dGTPase: dgt (STU288_01050).
dGMP => Deoxyguanosine. dGMP + H2O <=> Deoxyguanosine + Orthophosphate (R01968, EC 3.1.3.5, 3.1.3.89). Catalysed by 5'-nucleotidase: STU288_11000; 5'/3'-nucleotidase: surE; 5'-deoxynucleotidase: STU288_08040; 5'-nucleotidase / UDP-sugar diphosphatase: ushA.
Deoxyguanosine <=> Guanine. Deoxyguanosine + Orthophosphate <=> Guanine + 2-Deoxy-D-ribose 1-phosphate (R01969, EC 2.4.2.1). Catalysed by purine-nucleoside phosphorylase: STU288_08475; purine-nucleoside phosphorylase: deoD.
Guanine => GMP. GMP + Diphosphate <=> Guanine + 5-Phospho-alpha-D-ribose 1-diphosphate (R01229, EC 2.4.2.22, 2.4.2.8). Catalysed by hypoxanthine phosphoribosyltransferase: STU288_00860; xanthine phosphoribosyltransferase: STU288_13130.
dGMP <=> dGDP. ATP + dGMP <=> ADP + dGDP (R02090, EC 2.7.4.8). Catalysed by guanylate kinase: gmk.
CMP => Cytosine. CMP + H2O <=> Cytosine + D-Ribose 5-phosphate (R00510, EC 3.2.2.10). Catalysed by pyrimidine/purine-5'-nucleotide nucleosidase: STU288_15020.
Cytosine => Uracil. Cytosine + H2O <=> Uracil + Ammonia (R00974, EC 3.5.4.1). Catalysed by cytosine/creatinine deaminase: STU288_16880.
Uracil => UMP. UMP + Diphosphate <=> Uracil + 5-Phospho-alpha-D-ribose 1-diphosphate (R00966, EC 2.4.2.9). Catalysed by uracil phosphoribosyltransferase: upp (STU288_08855).
UMP => Uridine. UMP + H2O <=> Uridine + Orthophosphate (R00963, EC 3.1.3.5, 3.1.3.-). Catalysed by 5'-nucleotidase: STU288_11000; 5'/3'-nucleotidase: surE; pyrimidine 5'-nucleotidase: STU288_22855; 5'-nucleotidase / UDP-sugar diphosphatase: ushA.
Uridine => UMP. ATP + Uridine <=> ADP + UMP (R00964, EC 2.7.1.48). Catalysed by uridine kinase: STU288_06995.
UMP => Uracil. UMP + H2O <=> Uracil + D-Ribose 5-phosphate (R12955, EC 3.2.2.10). Catalysed by pyrimidine/purine-5'-nucleotide nucleosidase: STU288_15020.
Uridine => UMP. GTP + Uridine <=> GDP + UMP (R00968, EC 2.7.1.48). Catalysed by uridine kinase: STU288_06995.
Uridine => Uracil. Uridine + H2O <=> Uracil + D-Ribose (R01080, EC 3.2.2.3, 3.2.2.8). Catalysed by pyrimidine-specific ribonucleoside hydrolase: rihA (STU288_11065); non-specific riboncleoside hydrolase: STU288_00255.
Uridine <=> Uracil. Uridine + Orthophosphate <=> Uracil + alpha-D-Ribose 1-phosphate (R01876, EC 2.4.2.2, 2.4.2.3). Catalysed by uridine phosphorylase: STU288_20005; purine/pyrimidine-nucleoside phosphorylase: STU288_12435.
CMP => Cytidine. CMP + H2O <=> Cytidine + Orthophosphate (R00511, EC 3.1.3.5, 3.1.3.-). Catalysed by 5'-nucleotidase: STU288_11000; 5'/3'-nucleotidase: surE; pyrimidine 5'-nucleotidase: STU288_22855; 5'-nucleotidase / UDP-sugar diphosphatase: ushA.
Cytidine => CMP. ATP + Cytidine <=> ADP + CMP (R00513, EC 2.7.1.48). Catalysed by uridine kinase: STU288_06995.
CMP <=> CDP. ATP + CMP <=> ADP + CDP (R00512, EC 2.7.4.25). Catalysed by CMP/dCMP kinase: cmk (STU288_09705).
Cytidine => CMP. GTP + Cytidine <=> GDP + CMP (R00517, EC 2.7.1.48). Catalysed by uridine kinase: STU288_06995.
Cytidine => Uridine. Cytidine + H2O <=> Uridine + Ammonia (R01878, EC 3.5.4.5). Catalysed by cytidine deaminase: STU288_07300.
Cytidine => Cytosine. Cytidine + H2O <=> Cytosine + D-Ribose (R02137, EC 3.2.2.8). Catalysed by pyrimidine-specific ribonucleoside hydrolase: rihA; non-specific riboncleoside hydrolase: STU288_00255.
Cytidine <=> Cytosine. Cytidine + Orthophosphate <=> Cytosine + alpha-D-Ribose 1-phosphate (R02296, EC 2.4.2.2). Catalysed by purine/pyrimidine-nucleoside phosphorylase: STU288_12435.
dCTP => dCMP. dCTP + H2O <=> dCMP + Diphosphate (R01668, EC 3.6.1.65). Catalysed by (d)CTP diphosphatase: STU288_02830.
dUMP => dUDP. ATP + dUMP <=> ADP + dUDP (R02098, EC 2.7.4.9). Catalysed by dTMP kinase: tmk.
dUMP => Deoxyuridine. dUMP + H2O <=> Deoxyuridine + Orthophosphate (R02102, EC 3.1.3.5, 3.1.3.89, 3.1.3.-). Catalysed by 5'-nucleotidase: STU288_11000; 5'/3'-nucleotidase: surE; 5'-deoxynucleotidase: STU288_08040; pyrimidine 5'-nucleotidase: STU288_22855; 5'-nucleotidase / UDP-sugar diphosphatase: ushA.
Deoxyuridine => dUMP. ATP + Deoxyuridine <=> ADP + dUMP (R02099, EC 2.7.1.21). Catalysed by thymidine kinase: STU288_05125.
dCMP => Deoxycytidine. dCMP + H2O <=> Deoxycytidine + Orthophosphate (R01664, EC 3.1.3.5, 3.1.3.89, 3.1.3.-). Catalysed by 5'-nucleotidase: STU288_11000; 5'/3'-nucleotidase: surE; 5'-deoxynucleotidase: STU288_08040; pyrimidine 5'-nucleotidase: STU288_22855; 5'-nucleotidase / UDP-sugar diphosphatase: ushA.
dCMP <=> dCDP. ATP + dCMP <=> ADP + dCDP (R01665, EC 2.7.4.25). Catalysed by CMP/dCMP kinase: cmk.
Deoxycytidine => Deoxyuridine. Deoxycytidine + H2O <=> Deoxyuridine + Ammonia (R02485, EC 3.5.4.5). Catalysed by cytidine deaminase: STU288_07300.
dCTP => dUTP. dCTP + H2O <=> dUTP + Ammonia (R02325, EC 3.5.4.13). Catalysed by dCTP deaminase: dcd (STU288_06990).
dTMP => Thymidine. dTMP + H2O <=> Thymidine + Orthophosphate (R01569, EC 3.1.3.5, 3.1.3.89, 3.1.3.-). Catalysed by 5'-nucleotidase: STU288_11000; 5'/3'-nucleotidase: surE; 5'-deoxynucleotidase: STU288_08040; pyrimidine 5'-nucleotidase: STU288_22855; 5'-nucleotidase / UDP-sugar diphosphatase: ushA.
Thymidine => dTMP. ATP + Thymidine <=> ADP + dTMP (R01567, EC 2.7.1.21). Catalysed by thymidine kinase: STU288_05125.
dTMP => Thymine. dTMP + H2O <=> Thymine + 2-Deoxy-D-ribose 1-phosphate (R12956, EC 3.2.2.10). Catalysed by pyrimidine/purine-5'-nucleotide nucleosidase: STU288_15020.
Thymidine <=> Thymine. Thymidine + Orthophosphate <=> Thymine + 2-Deoxy-D-ribose 1-phosphate (R01570, EC 2.4.2.2, 2.4.2.4). Catalysed by thymidine phosphorylase: deoA (STU288_22900); purine/pyrimidine-nucleoside phosphorylase: STU288_12435.
dTTP => dTMP. dTTP + H2O <=> dTMP + Diphosphate (R11323, EC 3.6.1.9). Catalysed by nucleoside triphosphate diphosphatase: mazG (STU288_14940).
Inosine <=> IMP. ATP + Inosine <=> ADP + IMP (R01131, EC 2.7.1.73). Catalysed by inosine kinase: STU288_11920.
Adenosine <=> Adenine. Adenosine + Orthophosphate <=> Adenine + alpha-D-Ribose 1-phosphate (R01561, EC 2.4.2.1). Catalysed by purine-nucleoside phosphorylase: STU288_08475; purine-nucleoside phosphorylase: deoD; purine-nucleoside/S-methyl-5'-thioadenosine phosphorylase / adenosine deaminase: STU288_13480; purine/pyrimidine-nucleoside phosphorylase: STU288_12435.
Xanthine => Xanthosine 5'-phosphate. Xanthosine 5'-phosphate + Diphosphate <=> Xanthine + 5-Phospho-alpha-D-ribose 1-diphosphate (R02142, EC 2.4.2.22, 2.4.2.8). Catalysed by hypoxanthine phosphoribosyltransferase: STU288_00860; xanthine phosphoribosyltransferase: STU288_13130.
Xanthosine 5'-phosphate => Xanthosine. Xanthosine 5'-phosphate + H2O <=> Xanthosine + Orthophosphate (R02719, EC 3.1.3.5). Catalysed by 5'-nucleotidase: STU288_11000; 5'/3'-nucleotidase: surE; 5'-nucleotidase / UDP-sugar diphosphatase: ushA.
Xanthosine <=> Xanthine. Xanthosine + Orthophosphate <=> Xanthine + alpha-D-Ribose 1-phosphate (R02297, EC 2.4.2.1). Catalysed by purine-nucleoside phosphorylase: STU288_08475; purine-nucleoside phosphorylase: deoD; purine/pyrimidine-nucleoside phosphorylase: STU288_12435.
ATP => AMP. ATP + H2O <=> AMP + Diphosphate (R00087, EC 3.6.1.9). Catalysed by nucleoside triphosphate diphosphatase: mazG.
ATP => dATP. ATP + Formate <=> dATP + CO2 + H2O (R11634, EC 1.1.98.6). Catalysed by ribonucleoside-triphosphate reductase (formate): STU288_22325.
GTP => GMP. GTP + H2O <=> GMP + Diphosphate (R00426, EC 3.6.1.9). Catalysed by nucleoside triphosphate diphosphatase: mazG.
GTP => dGTP. GTP + Formate <=> dGTP + CO2 + H2O (R11633, EC 1.1.98.6). Catalysed by ribonucleoside-triphosphate reductase (formate): STU288_22325.
UTP => UMP. UTP + H2O <=> UMP + Diphosphate (R00662, EC 3.6.1.9). Catalysed by nucleoside triphosphate diphosphatase: mazG.
UTP => dUTP. UTP + Formate <=> dUTP + CO2 + H2O (R11635, EC 1.1.98.6). Catalysed by ribonucleoside-triphosphate reductase (formate): STU288_22325.
CTP => CMP. CTP + H2O <=> CMP + Diphosphate (R00515, EC 3.6.1.65, 3.6.1.9). Catalysed by nucleoside triphosphate diphosphatase: mazG; (d)CTP diphosphatase: STU288_02830.
CTP => dCTP. CTP + Formate <=> dCTP + CO2 + H2O (R11636, EC 1.1.98.6). Catalysed by ribonucleoside-triphosphate reductase (formate): STU288_22325.
Guanosine <=> GMP. ATP + Guanosine <=> ADP + GMP (R01228, EC 2.7.1.73). Catalysed by inosine kinase: STU288_11920.
XTP => Xanthosine 5'-phosphate. XTP + H2O <=> Xanthosine 5'-phosphate + Diphosphate (R02720, EC 3.6.1.66). Catalysed by XTP/dITP diphosphohydrolase: STU288_15705.
dIDP <=> dITP. ATP + dIDP <=> ADP + dITP (R03530, EC 2.7.4.6). Catalysed by nucleoside-diphosphate kinase: ndk.
dITP => 2'-Deoxyinosine 5'-phosphate. dITP + H2O <=> 2'-Deoxyinosine 5'-phosphate + Diphosphate (R03531, EC 3.6.1.66). Catalysed by XTP/dITP diphosphohydrolase: STU288_15705.
2'-Deoxyinosine 5'-phosphate => Deoxyinosine. 2'-Deoxyinosine 5'-phosphate + H2O <=> Deoxyinosine + Orthophosphate (R12958, EC 3.1.3.5, 3.1.3.89). Catalysed by 5'-nucleotidase: STU288_11000; 5'/3'-nucleotidase: surE; 5'-deoxynucleotidase: STU288_08040; 5'-nucleotidase / UDP-sugar diphosphatase: ushA.
Deoxyinosine <=> Hypoxanthine. Deoxyinosine + Orthophosphate <=> Hypoxanthine + 2-Deoxy-D-ribose 1-phosphate (R02748, EC 2.4.2.1). Catalysed by purine-nucleoside phosphorylase: STU288_08475; purine-nucleoside phosphorylase: deoD.
XTP => XDP. XTP + H2O <=> XDP + Orthophosphate (R12589, EC 3.6.1.73). Catalysed by inosine/xanthosine triphosphatase: STU288_22980.
ITP => IDP. ITP + H2O <=> IDP + Orthophosphate (R00719, EC 3.6.1.73). Catalysed by inosine/xanthosine triphosphatase: STU288_22980.
IDP <=> ITP. ATP + IDP <=> ADP + ITP (R00722, EC 2.7.4.6). Catalysed by nucleoside-diphosphate kinase: ndk.
dAMP <=> dADP. ATP + dAMP <=> ADP + dADP (R01547, EC 2.7.4.3). Catalysed by adenylate kinase: adk.
dAMP => Deoxyadenosine. dAMP + H2O <=> Deoxyadenosine + Orthophosphate (R02088, EC 3.1.3.5, 3.1.3.89). Catalysed by 5'-nucleotidase: STU288_11000; 5'/3'-nucleotidase: surE; 5'-deoxynucleotidase: STU288_08040; 5'-nucleotidase / UDP-sugar diphosphatase: ushA.
Deoxyadenosine => Deoxyinosine. Deoxyadenosine + H2O <=> Deoxyinosine + Ammonia (R02556, EC 3.5.4.4). Catalysed by adenosine deaminase: STU288_03630.
Deoxyadenosine <=> Adenine. Deoxyadenosine + Orthophosphate <=> Adenine + 2-Deoxy-D-ribose 1-phosphate (R02557, EC 2.4.2.1). Catalysed by purine-nucleoside phosphorylase: STU288_08475; purine-nucleoside phosphorylase: deoD.

## Modules complete in this genome
Adenine ribonucleotide biosynthesis, IMP => ADP,ATP (M00049)
Guanine ribonucleotide biosynthesis, IMP => GDP,GTP (M00050)
Pyrimidine ribonucleotide biosynthesis, UMP => UDP/UTP,CDP/CTP (M00052)
Deoxyribonucleotide biosynthesis, ADP/GDP/CDP/UDP => dATP/dGTP/dCTP/dUTP (M00053)
Pyrimidine deoxyribonucleotide biosynthesis, UDP => dTTP (M00938)
